Arginine and proline metabolism in Staphylococcus aureus M1311
Subsystem of AGORA2 Staphylococcus aureus M1311, a genome-scale metabolic model of Staphylococcus aureus M1311, version 2.01. It holds 25 reactions and 28 genes.

1. 5-deoxyadenosine nuclosidase
   5-Deoxyadenosine + H2O => 5-deoxyribose + Adenine  (cytosol)

2. acetylornithine transaminase, EC 2.6.1.11
   N(2)-acetyl-L-ornithine + 2-Oxoglutarate <=> 2-acetamido-5-oxopentanoate + L-glutamate  (cytosol)
   Genes: 1158485.3.324_7.peg or 1158485.3.421_7.peg

3. ornithine transacetylase, EC 2.3.1.35
   N(2)-acetyl-L-ornithine + L-glutamate <=> N-acetyl-L-glutamate(2-) + Ornithine  (cytosol)
   Genes: 1158485.3.1186_17.peg

4. acetylglutamate kinase, EC 2.7.2.8
   N-acetyl-L-glutamate(2-) + ATP => N-acetyl-L-gamma-glutamyl phosphate(3-) + ADP  (cytosol)
   Genes: 1158485.3.325_19_1.peg

5. ornithine cyclodeaminase, EC 4.3.1.12
   Ornithine => Ammonium + L-proline  (cytosol)
   Genes: 1158485.3.389.peg

6. L-ProlineNADP+ 5-oxidoreductase, EC 1.5.1.2
   NADP+ + L-proline <=> 1-Pyrroline-5-carboxylate + 2 H+ + NADPH  (cytosol)
   Genes: U7O_RS12750

7. L-ProlineNAD+ 5-Oxidoreductase, EC 1.5.1.2, 1.5.99.8
   NAD+ + L-proline => 1-Pyrroline-5-carboxylate + 2 H+ + NADH  (cytosol)
   Genes: U7O_RS12750

8. Proline Dehydrogenase, EC 1.5.-.-, 1.5.99.8
   FAD + L-proline => 1-Pyrroline-5-carboxylate + FADH2 + H+  (cytosol)
   Genes: U7O_RS11535

9. ornithine transaminase, EC 2.6.1.13
   2-Oxoglutarate + Ornithine => L-Glutamate 5-semialdehyde + L-glutamate  (cytosol)
   Genes: U7O_RS05735

10. Adenosylmethionine Decarboxylase, EC 4.1.1.50
   S-Adenosyl-L-methionine + H+ => S-Adenosylmethioninamine + CO2  (cytosol)

11. allophanate hydrolase, EC 3.5.1.54
   Allophanate + H2O + 3 H+ => 2 CO2 + 2 Ammonium  (cytosol)
   Genes: (U7O_RS16220 or U7O_RS12255) and (U7O_RS16225 or U7O_RS12250)

12. amidase, EC 3.5.1.4
   4-Guanidinobutanamide + H2O => 4-Guanidinobutanoate + Ammonium  (cytosol)
   Genes: U7O_RS09900

13. amidase, EC 3.5.1.4
   H2O + 2-Phenylacetamide => Ammonium + phenylacetate  (cytosol)
   Genes: U7O_RS09900

14. amidase, EC 3.5.1.4
   Acetamide + H2O => Acetate + Ammonium  (cytosol)
   Genes: U7O_RS09900

15. amidase, EC 3.5.1.4
   Acrylamide + H2O => acrylate + Ammonium  (cytosol)
   Genes: U7O_RS09900

16. Arginine deiminase, EC 3.5.3.6
   L-arginine + H2O => L-citrulline + Ammonium  (cytosol)
   Genes: U7O_RS07005

17. arginine decarboxylase, EC 4.1.1.19
   L-arginine + H+ => agmatinium(2+) + CO2  (cytosol)
   Genes: U7O_RS04410

18. agmatinase, EC 3.5.3.11
   agmatinium(2+) + H2O => Putrescine + Urea  (cytosol)

19. urease, EC 3.5.1.5
   H2O + 2 H+ + Urea => CO2 + 2 Ammonium  (cytosol)
   Genes: (U7O_RS08640 and U7O_RS08635 and U7O_RS08630) or (U7O_RS08610 and U7O_RS08615 and U7O_RS08625 and U7O_RS08620)

20. Carbamate kinase, EC 2.7.2.2
   ATP + CO2 + Ammonium <=> ADP + Carbamoyl phosphate + 2 H+  (cytosol)
   Genes: U7O_RS14445 or U7O_RS07020

21. L-Erythro-4-Hydroxyglutamate:2-Oxoglutarate Aminotransferase, EC 2.6.1.1
   2-Oxoglutarate + erythro-4-hydroxy-L-glutamate(1-) => 4-hydroxy-2-oxoglutarate(2-) + L-glutamate  (cytosol)
   Genes: U7O_RS10230 or U7O_RS06105

22. methylthioadenosine nucleosidase, EC 3.2.2.16
   5-Methylthioadenosine + H2O => 5-Methylthio-D-ribose + Adenine  (cytosol)
   Genes: U7O_RS12295 and U7O_RS12295

23. Nitric Oxide Synthase (Intermediate Forming), EC 1.14.13.39
   L-arginine + H+ + NADPH + O2 => H2O + NADP+ + N-(omega)-Hydroxyarginine  (cytosol)
   Genes: U7O_RS10335

24. N-(omega)-Hydroxyarginine,NADPH:oxygen oxidoreductase (nitric-oxide-forming), EC 1.14.13.165
   NADPH + 2 N-(omega)-Hydroxyarginine + 2 O2 => 2 L-citrulline + 2 H2O + H+ + NADP+ + 2 Nitric oxide  (cytosol)
   Genes: U7O_RS10335

25. Proline dehydrogenase (trans-4-Hydroxy-L-proline), EC 1.5.99.8
   trans-4-hydroxy-L-proline + FAD <=> L-1-Pyrroline-3-hydroxy-5-carboxylate + FADH2 + H+  (cytosol)
   Genes: U7O_RS11535